Pathway: Two-component system - Chlamydia trachomatis F/SotonF3
KEGG pathway ctrf02020
Organism: Chlamydia trachomatis F/SotonF3 (Prokaryotes > Bacteria > Chlamydiota > Chlamydia)
Genes are placed on KEGG's reference pathway by orthology. The organism may not use every step.
Only part of this genome's gene assignments is listed here.
Class: Environmental Information Processing > Signal transduction

[Interactions and regulation (reference wiring, genes placed by orthology)]
Acetoacetate is linked to SOTONF3_00493 [atoS] (relation type not given).

[Genes]
SOTONF3_00014: cytochrome bd-II oxidase subunit 1 [K00425; EC 7.1.1.7]
SOTONF3_00015: cytochrome bd-II oxidase subunit 2 [K00426; EC 7.1.1.7]
SOTONF3_00880: serine endoprotease [K04771; EC 3.4.21.107]
SOTONF3_00493: sensory histidine kinase AtoS [K07710; EC 2.7.13.3]
